KBase model GCF_000226625.1: beta-Alanine metabolism
Organism: Taylorella asinigenitalis MCE3
3 reactions and 1 gene.
The model file names no subsystems; reactions are grouped by the subsystem or pathway that their identifiers have in BiGG, VMH, KEGG or MetaCyc, so a group may be only a fragment of its pathway.

reaction | equation | compartment | EC | gene rule | PMID
rxn00502_c0: 3-Oxopropanoate:NADP+ oxidoreductase (decarboxylating, CoA-acetylating) | NADPH + CO2 + Acetyl-CoA -> NADP + CoA + 3-Oxopropanoate | cytosol | 1.2.1.18 | - | -
rxn00656_c0: L-Alanine:3-oxopropanoate aminotransferase | L-Alanine + 3-Oxopropanoate -> Pyruvate + beta-Alanine | cytosol | 2.6.1.18 | - | -
rxn01791_c0: (R)-Pantoate:beta-alanine ligase (AMP-forming) | ATP + beta-Alanine + Pantoate -> PPi + AMP + 2 H+ + PAN | cytosol | 6.3.2.1 | TASI_RS00930 | -